Metabolic pathways - Globicephala melas (long-finned pilot whale) (part 6 of 13)
KEGG pathway gmf01100
Organism: Globicephala melas (long-finned pilot whale) (Eukaryotes > Animals > Mammals > Artiodactyla)
The steps and any description are KEGG's general ones. This genome's genes are matched to them by orthology.

Methionine salvage pathway (module M00034, partly present)
Step 2: S-Adenosyl-L-methionine <=> S-Adenosylmethioninamine. S-Adenosyl-L-methionine + H+ <=> S-Adenosylmethioninamine + CO2 (R00178, EC 4.1.1.50). Catalysed by S-adenosylmethionine decarboxylase: 115863927, AMD1 (115866929).
Step 3: S-Adenosylmethioninamine <=> 5'-Methylthioadenosine. S-Adenosylmethioninamine + Putrescine <=> 5'-Methylthioadenosine + Spermidine (R01920, EC 2.5.1.16). Catalysed by spermidine synthase: SRM (115864654).
Step 4: 5'-Methylthioadenosine <=> 5-Methylthio-D-ribose. Reaction R01401. No gene is listed for this step.
Step 5: 5-Methylthio-D-ribose <=> S-Methyl-5-thio-D-ribose 1-phosphate. Reaction R04143. No gene is listed for this step.
Alternative to steps 4-5: 5'-Methylthioadenosine <=> S-Methyl-5-thio-D-ribose 1-phosphate. 5'-Methylthioadenosine + Orthophosphate <=> Adenine + S-Methyl-5-thio-D-ribose 1-phosphate (R01402, EC 2.4.2.28). Catalysed by 5'-methylthioadenosine phosphorylase: MTAP (115839008), 115856456.
Step 6: S-Methyl-5-thio-D-ribose 1-phosphate <=> S-Methyl-5-thio-D-ribulose 1-phosphate. Reaction R04420. No gene is listed for this step.
Step 7: S-Methyl-5-thio-D-ribulose 1-phosphate <=> 2,3-Diketo-5-methylthiopentyl-1-phosphate. S-Methyl-5-thio-D-ribulose 1-phosphate <=> 2,3-Diketo-5-methylthiopentyl-1-phosphate + H2O (R07392, EC 4.2.1.109). Catalysed by methylthioribulose-1-phosphate dehydratase: APIP (115857556).
Step 8: 2,3-Diketo-5-methylthiopentyl-1-phosphate <=> 2-Hydroxy-3-keto-5-methylthiopentenyl-1-phosphate. Reaction R07393. No gene is listed for this step.
Step 9: 2-Hydroxy-3-keto-5-methylthiopentenyl-1-phosphate <=> 1,2-Dihydroxy-5-(methylthio)pent-1-en-3-one. Reaction R07394. No gene is listed for this step.
Alternative to steps 8-9: 2,3-Diketo-5-methylthiopentyl-1-phosphate <=> 1,2-Dihydroxy-5-(methylthio)pent-1-en-3-one. 2,3-Diketo-5-methylthiopentyl-1-phosphate + H2O <=> 1,2-Dihydroxy-5-(methylthio)pent-1-en-3-one + Orthophosphate (R07395, EC 3.1.3.77). Catalysed by enolase-phosphatase E1: ENOPH1 (115864384).
Step 10: 1,2-Dihydroxy-5-(methylthio)pent-1-en-3-one <=> 4-Methylthio-2-oxobutanoic acid. 1,2-Dihydroxy-5-(methylthio)pent-1-en-3-one + Oxygen <=> 4-Methylthio-2-oxobutanoic acid + Formate (R07364, EC 1.13.11.54). Catalysed by 1,2-dihydroxy-3-keto-5-methylthiopentene dioxygenase: ADI1 (115846075).
Step 11: 4-Methylthio-2-oxobutanoic acid <=> L-Methionine. 4-Methylthio-2-oxobutanoic acid + L-Glutamate <=> L-Methionine + 2-Oxoglutarate (R07396, EC 2.6.1.5). Catalysed by tyrosine aminotransferase: TAT (115857002).

GPI-anchor biosynthesis, core oligosaccharide (module M00065, partly present)
Step 1: 1-Phosphatidyl-D-myo-inositol <=> (GlcNAc)1 (Ino-P)1. UDP-N-acetyl-D-glucosamine + 1-Phosphatidyl-D-myo-inositol <=> UDP + G00143 (R05916, EC 2.4.1.198). Catalysed by phosphatidylinositol N-acetylglucosaminyltransferase subunit H: PIGH (115852426); phosphatidylinositol N-acetylglucosaminyltransferase subunit C: PIGC (115863043); phosphatidylinositol N-acetylglucosaminyltransferase subunit Q: PIGQ (115861478); phosphatidylinositol N-acetylglucosaminyltransferase subunit P: PIGP (115865821); dolichol phosphate-mannose biosynthesis regulatory protein: DPM2 (115854438).
Step 2: (GlcNAc)1 (Ino-P)1 <=> (GlcN)1 (Ino-P)1. G00143 + H2O <=> G00144 + Acetate (R05917, EC 3.5.1.89). Catalysed by N-acetylglucosaminylphosphatidylinositol deacetylase: PIGL (115855789).
Step 3: (GlcN)1 (Ino-P)1 <=> (GlcN)1 (Ino(acyl)-P)1. Reaction R05918. No gene is listed for this step.
Step 4: (GlcN)1 (Ino(acyl)-P)1 <=> (GlcN)1 (Ino(acyl)-P)1 (Man)1. Dolichyl phosphate D-mannose + G00145 <=> Dolichyl phosphate + G00146 (R05919, EC 2.4.1.-). Catalysed by GPI mannosyltransferase 1 subunit M: PIGM (115844632); GPI mannosyltransferase 1 subunit X: PIGX (115857438).
Step 5: (GlcN)1 (Ino(acyl)-P)1 (Man)1 <=> (GlcN)1 (Ino(acyl)-P)1 (Man)2. G00146 + Dolichyl phosphate D-mannose <=> G13128 + Dolichyl phosphate (R12350, EC 2.4.1.-). Catalysed by GPI mannosyltransferase 2: PIGV (115862029).
Step 6: (GlcN)1 (Ino(acyl)-P)1 (Man)2 <=> (GlcN)1 (Ino(acyl)-P)1 (Man)2 (EtN)1 (P)1. G13128 + Phosphatidylethanolamine <=> G00148 + 1,2-Diacyl-sn-glycerol (R12351, EC 2.7.-.-). Catalysed by GPI ethanolamine phosphate transferase 1: PIGN (115859308).
Step 7: (GlcN)1 (Ino(acyl)-P)1 (Man)2 (EtN)1 (P)1 <=> (GlcN)1 (Ino(acyl)-P)1 (Man)3 (EtN)1 (P)1. Dolichyl phosphate D-mannose + G00148 <=> Dolichyl phosphate + G00149 (R05922, EC 2.4.1.-). Catalysed by GPI mannosyltransferase 3: PIGB (115864765).
Step 8: (GlcN)1 (Ino(acyl)-P)1 (Man)3 (EtN)1 (P)1 <=> (GlcN)1 (Ino(acyl)-P)1 (Man)3 (EtN)2 (P)2. Phosphatidylethanolamine + G00149 <=> 1,2-Diacyl-sn-glycerol + G13044 (R08107, EC 2.7.-.-). Catalysed by GPI ethanolamine phosphate transferase 2/3 subunit F: PIGF (115854049).
Step 9: (GlcN)1 (Ino(acyl)-P)1 (Man)3 (EtN)2 (P)2 <=> (GlcN)1 (Ino(acyl)-P)1 (Man)3 (EtN)3 (P)3. Phosphatidylethanolamine + G13044 <=> 1,2-Diacyl-sn-glycerol + G13152 (R12702, EC 2.7.-.-). Catalysed by GPI ethanolamine phosphate transferase 2/3 subunit F: PIGF; ethanolamine phosphate transferase 2 subunit G: PIGG (115849934).

Heme biosynthesis, plants and bacteria, glutamate => heme (module M00121, partly present)
Step 1: L-Glutamate <=> L-Glutamyl-tRNA(Glu). tRNA(Glu) + L-Glutamate + ATP <=> L-Glutamyl-tRNA(Glu) + Diphosphate + AMP (R05578, EC 6.1.1.17). Catalysed by glutamyl-tRNA synthetase: EARS2 (115861097); bifunctional glutamyl/prolyl-tRNA synthetase: EPRS1 (115859417).
Step 2: L-Glutamyl-tRNA(Glu) <=> (S)-4-Amino-5-oxopentanoate. Reaction R04109. No gene is listed for this step.
Step 3: (S)-4-Amino-5-oxopentanoate <=> 5-Aminolevulinate. Reaction R02272. No gene is listed for this step.
Step 4: 5-Aminolevulinate <=> Porphobilinogen. 2 5-Aminolevulinate <=> Porphobilinogen + 2 H2O (R00036, EC 4.2.1.24). Catalysed by porphobilinogen synthase: ALAD (115854558).
Step 5: Porphobilinogen <=> Hydroxymethylbilane. 4 Porphobilinogen + H2O <=> Hydroxymethylbilane + 4 Ammonia (R00084, EC 2.5.1.61). Catalysed by hydroxymethylbilane synthase: HMBS (115843197).
Step 6: Hydroxymethylbilane <=> Uroporphyrinogen III. Reaction R03165. No gene is listed for this step.
Step 7: Uroporphyrinogen III <=> Coproporphyrinogen III. Uroporphyrinogen III <=> Coproporphyrinogen III + 4 CO2 (R03197, EC 4.1.1.37). Catalysed by uroporphyrinogen decarboxylase: UROD (115860337).
Step 8: Coproporphyrinogen III <=> Protoporphyrinogen IX. Coproporphyrinogen III + Oxygen <=> Protoporphyrinogen IX + 2 CO2 + 2 H2O (R03220, EC 1.3.3.3). Catalysed by coproporphyrinogen III oxidase: CPOX (115855615).
Step 9: Protoporphyrinogen IX <=> Protoporphyrin. Protoporphyrinogen IX + 3 Oxygen <=> Protoporphyrin + 3 Hydrogen peroxide (R03222, EC 1.3.3.4). Catalysed by protoporphyrinogen/coproporphyrinogen III oxidase: PPOX (115844724).
Step 10: Protoporphyrin <=> Heme. Protoporphyrin + Fe2+ <=> Heme + 2 H+ (R00310, EC 4.98.1.1). Catalysed by protoporphyrin/coproporphyrin ferrochelatase: FECH (115859278).

De novo pyrimidine biosynthesis, glutamine (+ PRPP) => UMP (module M00051, partly present)
Step 1: L-Glutamine <=> Carbamoyl phosphate. 2 ATP + L-Glutamine + HCO3- + H2O <=> 2 ADP + Orthophosphate + L-Glutamate + Carbamoyl phosphate (R00575, EC 6.3.5.5). Catalysed by carbamoyl-phosphate synthase / aspartate carbamoyltransferase / dihydroorotase: CAD (115854215).
Step 2: Carbamoyl phosphate <=> N-Carbamoyl-L-aspartate. Carbamoyl phosphate + L-Aspartate <=> Orthophosphate + N-Carbamoyl-L-aspartate (R01397, EC 2.1.3.2). Catalysed by carbamoyl-phosphate synthase / aspartate carbamoyltransferase / dihydroorotase: CAD.
Step 3: N-Carbamoyl-L-aspartate <=> (S)-Dihydroorotate. (S)-Dihydroorotate + H2O <=> N-Carbamoyl-L-aspartate (R01993, EC 3.5.2.3). Catalysed by carbamoyl-phosphate synthase / aspartate carbamoyltransferase / dihydroorotase: CAD.
Step 4: (S)-Dihydroorotate <=> Orotate. (S)-Dihydroorotate + Quinone <=> Orotate + Hydroquinone (R01868, EC 1.3.5.2). Catalysed by dihydroorotate dehydrogenase: DHODH (115856860).
Step 5: Orotate + 5-Phospho-alpha-D-ribose 1-diphosphate <=> Orotidine 5'-phosphate. Orotidine 5'-phosphate + Diphosphate <=> Orotate + 5-Phospho-alpha-D-ribose 1-diphosphate (R01870, EC 2.4.2.10). Catalysed by uridine monophosphate synthetase: UMPS (115854498).
Step 6: Orotidine 5'-phosphate <=> UMP. Orotidine 5'-phosphate <=> UMP + CO2 (R00965, EC 4.1.1.23). Catalysed by uridine monophosphate synthetase: UMPS.

Malonate semialdehyde pathway, propanoyl-CoA => acetyl-CoA (module M00013, partly present)
Step 1: Propanoyl-CoA <=> Propenoyl-CoA. Electron-transferring flavoprotein + Propanoyl-CoA <=> Reduced electron-transferring flavoprotein + Propenoyl-CoA (R04432, EC 1.3.8.1). Catalysed by butyryl-CoA dehydrogenase: ACADS. Alternatively: Propanoyl-CoA + Oxygen <=> Propenoyl-CoA + Hydrogen peroxide (R12356, EC 1.3.3.6). Catalysed by acyl-CoA oxidase: ACOX1, ACOX3.
Step 2: Propenoyl-CoA <=> 3-Hydroxypropionyl-CoA. 3-Hydroxypropionyl-CoA <=> Propenoyl-CoA + H2O (R03045, EC 4.2.1.17). Catalysed by enoyl-CoA hydratase: ECHS1; enoyl-CoA hydratase / 3-hydroxyacyl-CoA dehydrogenase / 3,2-trans-enoyl-CoA isomerase: EHHADH; enoyl-CoA hydratase / long-chain 3-hydroxyacyl-CoA dehydrogenase: HADHA.
Step 3: 3-Hydroxypropionyl-CoA <=> 3-Hydroxypropanoate. 3-Hydroxypropanoate + CoA <=> 3-Hydroxypropionyl-CoA + H2O (R03158, EC 3.1.2.4). Catalysed by 3-hydroxyisobutyryl-CoA hydrolase: HIBCH (115847687).
Step 4: 3-Hydroxypropanoate <=> 3-Oxopropanoate. Reaction R01608. No gene is listed for this step.
Step 5: 3-Oxopropanoate <=> Acetyl-CoA. 3-Oxopropanoate + CoA + NAD+ <=> Acetyl-CoA + CO2 + NADH + H+ (R00705, EC 1.2.1.18, 1.2.1.27). Catalysed by malonate-semialdehyde dehydrogenase (acetylating) / methylmalonate-semialdehyde dehydrogenase: ALDH6A1 (115839694). Alternatively: 3-Oxopropanoate + CoA + NADP+ <=> Acetyl-CoA + CO2 + NADPH + H+ (R00706, EC 1.2.1.18). Catalysed by malonate-semialdehyde dehydrogenase (acetylating) / methylmalonate-semialdehyde dehydrogenase: ALDH6A1.

O-glycan biosynthesis, mucin type core (module M00056, partly present)
Step 1: [Protein]-L-serine + UDP-N-acetyl-D-galactosamine <=> Tn antigen. UDP-N-acetyl-D-galactosamine + [Protein]-L-serine <=> UDP + Tn antigen (R05907, EC 2.4.1.41). Catalysed by polypeptide N-acetylgalactosaminyltransferase: GALNT12 (115838684), GALNT18 (115839571), GALNT10 (115840804), GALNT6 (115841298), GALNT2 (115843488), GALNT5 (115849032), GALNT3 (115850997), GALNT13 (115851047), GALNTL5 (115851874), GALNT11 (115851878), GALNT16 (115852447), GALNT4 (115853046), GALNT14 (115854156), GALNT9 (115855143), GALNT17 (115861278), GALNT15 (115863474), GALNT1 (115863590), GALNT7 (115864979), GALNTL6 (115864981), 115864997.
Step 2: Tn antigen <=> Thomsen-Friedenreich antigen. UDP-D-galactose + Tn antigen <=> UDP + Thomsen-Friedenreich antigen (R05908, EC 2.4.1.122). Catalysed by glycoprotein-N-acetylgalactosamine 3-beta-galactosyltransferase: C1GALT1 (115853665); C1GALT1-specific chaperone 1: C1GALT1C1 (115846305), 115866510, C1GALT1C1L (132598266).
Step 3: Thomsen-Friedenreich antigen <=> (Gal)1 (GalNAc)1 (GlcNAc)1 (Ser/Thr)1. UDP-N-acetyl-D-glucosamine + Thomsen-Friedenreich antigen <=> UDP + G00025 (R05912, EC 2.4.1.102). Catalysed by beta-1,3-galactosyl-O-glycosyl-glycoprotein beta-1,6-N-acetylglucosaminyltransferase: GCNT1 (115863796); N-acetylglucosaminyltransferase 3, mucin type: GCNT3 (115864803); beta-1,6-N-acetylglucosaminyltransferase 4: GCNT4 (115846772).
Step 4: From the product of step 1: Tn antigen <=> (GalNAc)1 (GlcNAc)1 (Ser/Thr)1. Reaction R05909. No gene is listed for this step.
Step 5: (GalNAc)1 (GlcNAc)1 (Ser/Thr)1 <=> (GalNAc)1 (GlcNAc)2 (Ser/Thr)1. UDP-N-acetyl-D-glucosamine + G00028 <=> UDP + G00029 (R05915, EC 2.4.1.148). Catalysed by N-acetylglucosaminyltransferase 3, mucin type: GCNT3.
Step 6: From the product of step 1: Tn antigen <=> (GalNAc)1 (GlcNAc)1 (Ser/Thr)1. UDP-N-acetyl-D-glucosamine + Tn antigen <=> UDP + G00031 (R05910, EC 2.4.1.102). Catalysed by beta-1,3-galactosyl-O-glycosyl-glycoprotein beta-1,6-N-acetylglucosaminyltransferase: GCNT1.

Tyrosine degradation, tyrosine => homogentisate (module M00044, partly present)
Step 1: L-Tyrosine <=> 3-(4-Hydroxyphenyl)pyruvate. L-Tyrosine + 2-Oxoglutarate <=> 3-(4-Hydroxyphenyl)pyruvate + L-Glutamate (R00734, EC 2.6.1.1, 2.6.1.5). Catalysed by tyrosine aminotransferase: TAT; aspartate aminotransferase, cytoplasmic: GOT1 (115857874), GOT1L1 (115867779); aspartate aminotransferase, mitochondrial: GOT2 (115847866). Alternatively: L-Tyrosine + H2O + Oxygen <=> 3-(4-Hydroxyphenyl)pyruvate + Ammonia + Hydrogen peroxide (R00729, EC 1.4.3.2). Catalysed by L-amino-acid oxidase: IL4I1 (115849084), 115858778.
Step 2: 3-(4-Hydroxyphenyl)pyruvate <=> Homogentisate. Reaction R02521. No gene is listed for this step.
Step 3: Homogentisate <=> 4-Maleylacetoacetate. Homogentisate + Oxygen <=> 4-Maleylacetoacetate (R02519, EC 1.13.11.5). Catalysed by homogentisate 1,2-dioxygenase: HGD (115854003).
Step 4: 4-Maleylacetoacetate <=> 4-Fumarylacetoacetate (R03181, EC 5.2.1.2). Catalysed by maleylacetoacetate isomerase: GSTZ1 (115839745).
Step 5: 4-Fumarylacetoacetate <=> Acetoacetate + Fumarate. Acetoacetate + Fumarate <=> 4-Fumarylacetoacetate + H2O (R01364, EC 3.7.1.2). Catalysed by fumarylacetoacetase: FAH (115864589).

Heme biosynthesis, bacteria, glutamyl-tRNA => coproporphyrin III => heme (module M00926, partly present)
Step 1: L-Glutamyl-tRNA(Glu) <=> (S)-4-Amino-5-oxopentanoate. Reaction R04109. No gene is listed for this step.
Step 2: (S)-4-Amino-5-oxopentanoate <=> 5-Aminolevulinate. Reaction R02272. No gene is listed for this step.
Step 3: 5-Aminolevulinate <=> Porphobilinogen. Reaction R00036 (ALAD), as in step 4 of module M00121.
Step 4: Porphobilinogen <=> Hydroxymethylbilane. Reaction R00084 (HMBS), as in step 5 of module M00121.
Step 5: Hydroxymethylbilane <=> Uroporphyrinogen III. Reaction R03165. No gene is listed for this step.
Step 6: Uroporphyrinogen III <=> Coproporphyrinogen III. Reaction R03197 (UROD), as in step 7 of module M00121.
Step 7: Coproporphyrinogen III <=> Coproporphyrin III. Coproporphyrinogen III + 3 Oxygen <=> Coproporphyrin III + 3 Hydrogen peroxide (R04178, EC 1.3.3.15). Catalysed by protoporphyrinogen/coproporphyrinogen III oxidase: PPOX.
Step 8: Coproporphyrin III <=> Fe-coproporphyrin III. Fe-coproporphyrin III + 2 H+ <=> Coproporphyrin III + Fe2+ (R11329, EC 4.99.1.9). Catalysed by protoporphyrin/coproporphyrin ferrochelatase: FECH.
Step 9: Fe-coproporphyrin III <=> Heme. Reaction R11522. No gene is listed for this step.

Lipoic acid biosynthesis, plants and bacteria, octanoyl-ACP => dihydrolipoyl-E2/H (module M00881, partly present)
Step 1: Octanoyl-[acp] <=> [Lipoyl-carrier protein E2]-N6-octanoyl-L-lysine. Octanoyl-[acp] + Lipoyl-carrier protein E2 <=> [Lipoyl-carrier protein E2]-N6-octanoyl-L-lysine + Acyl-carrier protein (R12427, EC 2.3.1.181). Catalysed by lipoyltransferase 1: LIPT1.
Step 2: [Lipoyl-carrier protein E2]-N6-octanoyl-L-lysine <=> Enzyme N6-(dihydrolipoyl)lysine. [Lipoyl-carrier protein E2]-N6-octanoyl-L-lysine + [Fe-S] cluster scaffold protein carrying a [4Fe-4S]2+ cluster + 2 S-Adenosyl-L-methionine + 2 Reduced [2Fe-2S] ferredoxin + 8 H+ <=> Enzyme N6-(dihydrolipoyl)lysine + [Fe-S] cluster scaffold protein + 2 Hydrogen sulfide + 4 Fe2+ + 2 L-Methionine + 2 5'-Deoxyadenosine + 2 Oxidized [2Fe-2S] ferredoxin (R12423, EC 2.8.1.8). Catalysed by lipoyl synthase: LIAS.
Step 3: From the substrate of step 1: Octanoyl-[acp] <=> [Glycine cleavage system H]-N6-octanoyl-L-lysine. Reaction R12428 (LIPT2), as in step 1 of module M00883.
Step 4: [Glycine cleavage system H]-N6-octanoyl-L-lysine <=> Dihydrolipoylprotein. Reaction R12424 (LIAS), as in step 2 of module M00883.

Melatonin biosynthesis, animals, tryptophan => serotonin => melatonin (module M00037, partly present)
Step 1: L-Tryptophan <=> 5-Hydroxy-L-tryptophan. Tetrahydrobiopterin + L-Tryptophan + Oxygen <=> 5-Hydroxy-L-tryptophan + Dihydrobiopterin + H2O (R01814, EC 1.14.16.4). Catalysed by tryptophan 5-monooxygenase: TPH1 (115839621), TPH2 (115858444).
Step 2: 5-Hydroxy-L-tryptophan <=> Serotonin. 5-Hydroxy-L-tryptophan <=> Serotonin + CO2 (R02701, EC 4.1.1.28). Catalysed by aromatic-L-amino-acid/L-tryptophan decarboxylase: DDC.
Step 3: Serotonin <=> N-Acetylserotonin. Acetyl-CoA + Serotonin <=> CoA + N-Acetylserotonin (R02911, EC 2.3.1.87). Catalysed by arylalkylamine N-acetyltransferase: AANAT (115842719).
Step 4: N-Acetylserotonin <=> Melatonin. Reaction R03130. No gene is listed for this step.

C21-Steroid hormone biosynthesis, progesterone => corticosterone/aldosterone (module M00108, partly present)
Step 1: Progesterone <=> 11-Deoxycorticosterone. Progesterone + [Reduced NADPH---hemoprotein reductase] + Oxygen <=> 11-Deoxycorticosterone + [Oxidized NADPH---hemoprotein reductase] + H2O (R02213, EC 1.14.14.16). Catalysed by steroid 21-monooxygenase: CYP21A2.
Step 2: 11-Deoxycorticosterone <=> Corticosterone. 11-Deoxycorticosterone + 2 Reduced ferredoxin + Oxygen + 2 H+ <=> Corticosterone + 2 Oxidized ferredoxin + H2O (R03851, EC 1.14.15.4). Catalysed by steroid 11beta-monooxygenase: 115863290.
Step 3: Corticosterone <=> 18-Hydroxycorticosterone. Reaction R03262. No gene is listed for this step.
Step 4: 18-Hydroxycorticosterone <=> Aldosterone. Reaction R03263. No gene is listed for this step.

Phosphatidylethanolamine (PE) biosynthesis, PA => PS => PE (module M00093, partly present)
Step 1: Phosphatidate <=> CDP-diacylglycerol. CTP + Phosphatidate <=> Diphosphate + CDP-diacylglycerol (R01799, EC 2.7.7.41). Catalysed by phosphatidate cytidylyltransferase: CDS1 (115847339), CDS2 (115861620).
Step 2: CDP-diacylglycerol <=> Phosphatidylserine. Reaction R01800. No gene is listed for this step.
Step 3: Phosphatidylserine <=> Phosphatidylethanolamine. Phosphatidylserine <=> Phosphatidylethanolamine + CO2 (R02055, EC 4.1.1.65). Catalysed by phosphatidylserine decarboxylase: PISD (115855502).

Further reactions
Obtusifoliol <=> 4alpha-Methyl-5alpha-ergosta-8,14,24(28)-trien-3beta-ol. Obtusifoliol + 3 [Reduced NADPH---hemoprotein reductase] + 3 Oxygen <=> 4alpha-Methyl-5alpha-ergosta-8,14,24(28)-trien-3beta-ol + Formate + 3 [Oxidized NADPH---hemoprotein reductase] + 4 H2O (R05731, EC 1.14.14.154). Catalysed by sterol 14alpha-demethylase: CYP51A1.
4alpha-Methyl-5alpha-ergosta-8,14,24(28)-trien-3beta-ol <=> 4alpha-Methylfecosterol. 4alpha-Methyl-5alpha-ergosta-8,14,24(28)-trien-3beta-ol + NADPH + H+ <=> 4alpha-Methylfecosterol + NADP+ (R07483, EC 1.3.1.70). Catalysed by Delta14-sterol reductase: TM7SF2.
4alpha-Methylfecosterol <=> 24-Methylenelophenol (R07484, EC 5.3.3.5). Catalysed by cholestenol Delta-isomerase: EBP.
Delta7-Avenasterol <=> 5-Dehydroavenasterol. Delta7-Avenasterol + 2 Ferrocytochrome b5 + Oxygen + 2 H+ <=> 5-Dehydroavenasterol + 2 Ferricytochrome b5 + 2 H2O (R07486, EC 1.14.19.20). Catalysed by Delta7-sterol 5-desaturase: SC5D.
5-Dehydroavenasterol <=> Isofucosterol (R07487, EC 1.3.1.21). Catalysed by 7-dehydrocholesterol reductase: DHCR7.
Isofucosterol <=> beta-Sitosterol. Isofucosterol + NADPH + H+ <=> beta-Sitosterol + NADP+ (R07488, EC 1.3.1.-). Catalysed by Delta24-sterol reductase: DHCR24.
Episterol <=> 5-Dehydroepisterol. Episterol + 2 Ferrocytochrome b5 + Oxygen + 2 H+ <=> 5-Dehydroepisterol + 2 Ferricytochrome b5 + 2 H2O (R07491, EC 1.14.19.20). Catalysed by Delta7-sterol 5-desaturase: SC5D.
5-Dehydroepisterol <=> 24-Methylenecholesterol (R07492, EC 1.3.1.21). Catalysed by 7-dehydrocholesterol reductase: DHCR7.
24-Methylenecholesterol <=> Campesterol. 24-Methylenecholesterol + NADPH + H+ <=> Campesterol + NADP+ (R07493, EC 1.3.1.-). Catalysed by Delta24-sterol reductase: DHCR24.
(3S)-Citramalyl-CoA <=> Acetyl-CoA + Pyruvate (R00237, EC 4.1.3.25). Catalysed by (S)-citramalyl-CoA lyase: CLYBL (115853406).
OPC8-CoA <=> trans-2-Enoyl-OPC8-CoA. OPC8-CoA + FAD <=> trans-2-Enoyl-OPC8-CoA + FADH2 (R07888, EC 1.3.3.6). Catalysed by acyl-CoA oxidase: ACOX1, ACOX3.
3-Oxo-OPC8-CoA <=> OPC6-CoA. OPC6-CoA + Acetyl-CoA <=> CoA + 3-Oxo-OPC8-CoA (R07891, EC 2.3.1.16). Catalysed by acetyl-CoA acyltransferase 1: ACAA1.
OPC6-CoA <=> trans-2-Enoyl-OPC6-CoA. OPC6-CoA + FAD <=> trans-2-Enoyl-OPC6-CoA + FADH2 (R07892, EC 1.3.3.6). Catalysed by acyl-CoA oxidase: ACOX1, ACOX3.
3-Oxo-OPC6-CoA <=> OPC4-CoA. OPC4-CoA + Acetyl-CoA <=> CoA + 3-Oxo-OPC6-CoA (R07895, EC 2.3.1.16). Catalysed by acetyl-CoA acyltransferase 1: ACAA1.
OPC4-CoA <=> trans-2-Enoyl-OPC4-CoA. OPC4-CoA + FAD <=> trans-2-Enoyl-OPC4-CoA + FADH2 (R07896, EC 1.3.3.6). Catalysed by acyl-CoA oxidase: ACOX1, ACOX3.
3-Oxo-OPC4-CoA <=> (+)-7-Isojasmonic acid CoA. (+)-7-Isojasmonic acid CoA + Acetyl-CoA <=> CoA + 3-Oxo-OPC4-CoA (R07899, EC 2.3.1.16). Catalysed by acetyl-CoA acyltransferase 1: ACAA1.
Pyruvate <=> Oxaloacetate. ATP + Pyruvate + HCO3- <=> ADP + Orthophosphate + Oxaloacetate (R00344, EC 6.4.1.1). Catalysed by pyruvate carboxylase: PC (115840472).
Citrate <=> Acetyl-CoA. ATP + Citrate + CoA <=> ADP + Orthophosphate + Acetyl-CoA + Oxaloacetate (R00352, EC 2.3.3.8). Catalysed by ATP citrate (pro-S)-lyase: ACLY (115843812).
(2S)-Ethylmalonyl-CoA <=> (2R)-Ethylmalonyl-CoA (R09979, EC 5.1.99.1). Catalysed by methylmalonyl-CoA/ethylmalonyl-CoA epimerase: MCEE.
2-Oxoglutarate <=> L-Glutamate. L-Glutamate + NADP+ + H2O <=> 2-Oxoglutarate + Ammonia + NADPH + H+ (R00248, EC 1.4.1.3). Catalysed by glutamate dehydrogenase (NAD(P)+): 115844807, GLUD1 (115856471).
D-Erythrose 4-phosphate + Glycerone phosphate <=> Sedoheptulose 1,7-bisphosphate. Sedoheptulose 1,7-bisphosphate <=> Glycerone phosphate + D-Erythrose 4-phosphate (R01829, EC 4.1.2.13). Catalysed by fructose-bisphosphate aldolase, class I: ALDOB, ALDOC, ALDOA.
7,8-Dihydroneopterin 3'-triphosphate <=> 7,8-Dihydroneopterin. 7,8-Dihydroneopterin 3'-triphosphate + 3 H2O <=> 7,8-Dihydroneopterin + 3 Orthophosphate (R04620, EC 3.1.3.1). Catalysed by alkaline phosphatase: ALPI (115861810), ALPL (115863243).
Dihydropteroate <=> Dihydrofolate. ATP + Dihydropteroate + L-Glutamate <=> ADP + Orthophosphate + Dihydrofolate (R02237, EC 6.3.2.17). Catalysed by folylpolyglutamate synthase: FPGS (115854444).
3-Methyl-2-oxobutanoic acid <=> L-Valine. L-Valine + 2-Oxoglutarate <=> 3-Methyl-2-oxobutanoic acid + L-Glutamate (R01214, EC 2.6.1.42). Catalysed by branched-chain amino acid aminotransferase: BCAT1, BCAT2.
(S)-3-Methyl-2-oxopentanoic acid <=> L-Isoleucine. L-Isoleucine + 2-Oxoglutarate <=> (S)-3-Methyl-2-oxopentanoic acid + L-Glutamate (R02199, EC 2.6.1.42). Catalysed by branched-chain amino acid aminotransferase: BCAT1, BCAT2.
D-Glycerate <=> 2-Phospho-D-glycerate. D-Glycerate + ATP <=> 2-Phospho-D-glycerate + ADP (R08572, EC 2.7.1.165). Catalysed by glycerate 2-kinase: GLYCTK (115858948).
Malonyl-[acp] methyl ester <=> 3-Ketoglutaryl-[acp] methyl ester. Malonyl-[acp] methyl ester + Malonyl-[acyl-carrier protein] <=> 3-Ketoglutaryl-[acp] methyl ester + CO2 + Acyl-carrier protein (R10115, EC 2.3.1.179). Catalysed by 3-oxoacyl-[acyl-carrier-protein] synthase II: OXSM.
Glutaryl-[acp] methyl ester <=> 3-Ketopimeloyl-[acp] methyl ester. Glutaryl-[acp] methyl ester + Malonyl-[acyl-carrier protein] <=> 3-Ketopimeloyl-[acp] methyl ester + CO2 + Acyl-carrier protein (R10119, EC 2.3.1.179). Catalysed by 3-oxoacyl-[acyl-carrier-protein] synthase II: OXSM.
Uridine <=> alpha-D-Ribose 1-phosphate. Uridine + Orthophosphate <=> Uracil + alpha-D-Ribose 1-phosphate (R01876, EC 2.4.2.3). Catalysed by uridine phosphorylase: UPP2 (115848999), UPP1 (115860994).
Riboflavin <=> FMN. ATP + Riboflavin <=> ADP + FMN (R00549, EC 2.7.1.26). Catalysed by riboflavin kinase: RFK (115863799).
FMN <=> FAD. ATP + FMN <=> Diphosphate + FAD (R00161, EC 2.7.7.2). Catalysed by FAD synthetase: FLAD1 (115844650).
L-Cystathionine <=> L-Homocysteine. L-Cystathionine + H2O <=> L-Homocysteine + Ammonia + Pyruvate (R01286, EC 4.4.1.13). Catalysed by kynurenine---oxoglutarate transaminase / cysteine-S-conjugate beta-lyase / glutamine---phenylpyruvate transaminase: KYAT1 (115854408), KYAT3 (115858337).
L-Homocysteine <=> L-Methionine. 5-Methyltetrahydrofolate + L-Homocysteine <=> Tetrahydrofolate + L-Methionine (R00946, EC 2.1.1.13). Catalysed by 5-methyltetrahydrofolate--homocysteine methyltransferase: MTR (115843464).
Cob(II)yrinate a,c diamide <=> Adenosyl cobyrinate a,c diamide. 2 ATP + 2 Cob(II)yrinate a,c diamide + [Reduced NADPH---hemoprotein reductase] <=> 2 Triphosphate + 2 Adenosyl cobyrinate a,c diamide + [Oxidized NADPH---hemoprotein reductase] (R12184, EC 2.5.1.17). Catalysed by cob(I)alamin adenosyltransferase: MMAB (115855393).
5-Carboxy-2-pentenoyl-CoA <=> (3S)-3-Hydroxyadipyl-CoA. 5-Carboxy-2-pentenoyl-CoA + H2O <=> (3S)-3-Hydroxyadipyl-CoA (R06942, EC 4.2.1.17). Catalysed by enoyl-CoA hydratase: ECHS1; enoyl-CoA hydratase / 3-hydroxyacyl-CoA dehydrogenase / 3,2-trans-enoyl-CoA isomerase: EHHADH; enoyl-CoA hydratase / long-chain 3-hydroxyacyl-CoA dehydrogenase: HADHA.
(3S)-3-Hydroxyadipyl-CoA <=> 3-Oxoadipyl-CoA. (3S)-3-Hydroxyadipyl-CoA + NAD+ <=> 3-Oxoadipyl-CoA + NADH + H+ (R06941, EC 1.1.1.35). Catalysed by 3-hydroxyacyl-CoA dehydrogenase: HADH; enoyl-CoA hydratase / 3-hydroxyacyl-CoA dehydrogenase / 3,2-trans-enoyl-CoA isomerase: EHHADH.
D-Fructose 6-phosphate <=> D-Mannose 6-phosphate. D-Mannose 6-phosphate <=> D-Fructose 6-phosphate (R00772, EC 5.3.1.8). Catalysed by mannose-6-phosphate isomerase: MPI (115862793).
L-Galactose <=> L-Galactono-1,4-lactone. L-Galactose + NAD+ <=> L-Galactono-1,4-lactone + NADH + H+ (R07675, EC 1.1.1.122). Catalysed by D-threo-aldose 1-dehydrogenase: HSD17B14 (115862193).
Oxaloacetate <=> L-Aspartate. L-Aspartate + 2-Oxoglutarate <=> Oxaloacetate + L-Glutamate (R00355, EC 2.6.1.1). Catalysed by aspartate aminotransferase, cytoplasmic: GOT1, GOT1L1; aspartate aminotransferase, mitochondrial: GOT2.
Pyruvate <=> L-Alanine. L-Alanine + 2-Oxoglutarate <=> Pyruvate + L-Glutamate (R00258, EC 2.6.1.2). Catalysed by alanine transaminase: GPT2 (115840323), GPT (115863322).
Glycine <=> 5-Aminolevulinate. Succinyl-CoA + Glycine <=> 5-Aminolevulinate + CoA + CO2 (R00830, EC 2.3.1.37). Catalysed by 5-aminolevulinate synthase: ALAS2 (115849826), ALAS1 (115858942).
L-Glutamate <=> N-Acetyl-L-glutamate. Acetyl-CoA + L-Glutamate <=> CoA + N-Acetyl-L-glutamate (R00259, EC 2.3.1.1). Catalysed by N-acetylglutamate synthase: NAGS (115848270).
7,8-Dihydroneopterin 3'-triphosphate <=> 6-Carboxy-5,6,7,8-tetrahydropterin. 7,8-Dihydroneopterin 3'-triphosphate + H2O <=> 6-Carboxy-5,6,7,8-tetrahydropterin + Acetaldehyde + Triphosphate (R09959, EC 4.1.2.50). Catalysed by 6-pyruvoyltetrahydropterin/6-carboxytetrahydropterin synthase: PTS.
Acetate <=> Acetyl-CoA. ATP + Acetate + CoA <=> AMP + Diphosphate + Acetyl-CoA (R00235, EC 6.2.1.1). Catalysed by acetyl-CoA synthetase: ACSS2 (115839303), ACSS1 (115861566).
Formate + Tetrahydrofolate <=> 10-Formyltetrahydrofolate. Tetrahydrofolate + Formate + ATP <=> ADP + Orthophosphate + 10-Formyltetrahydrofolate (R00943, EC 6.3.4.3). Catalysed by monofunctional C1-tetrahydrofolate synthase, mitochondrial: MTHFD1L (115851329).
2-Oxo-3-hydroxy-4-phosphobutanoate <=> O-Phospho-4-hydroxy-L-threonine. O-Phospho-4-hydroxy-L-threonine + 2-Oxoglutarate <=> 2-Oxo-3-hydroxy-4-phosphobutanoate + L-Glutamate (R05085, EC 2.6.1.52). Catalysed by phosphoserine aminotransferase: PSAT1.
Pyridoxine phosphate <=> Pyridoxal phosphate. Pyridoxine phosphate + Oxygen <=> Hydrogen peroxide + Pyridoxal phosphate (R00278, EC 1.4.3.5). Catalysed by pyridoxamine 5'-phosphate oxidase: PNPO (115843773).
Thiamin monophosphate <=> Thiamine. Thiamin monophosphate + H2O <=> Thiamine + Orthophosphate (R02135, EC 3.1.3.1). Catalysed by alkaline phosphatase: ALPI, ALPL.
Thiamine <=> Thiamin diphosphate. ATP + Thiamine <=> AMP + Thiamin diphosphate (R00619, EC 2.7.6.2). Catalysed by thiamine pyrophosphokinase: TPK1 (115851808).
L-Tryptophan <=> Tryptamine. L-Tryptophan <=> Tryptamine + CO2 (R00685, EC 4.1.1.105, 4.1.1.28). Catalysed by aromatic-L-amino-acid/L-tryptophan decarboxylase: DDC.
2-trans,6-trans-Farnesal <=> Farnesoic acid. 2-trans,6-trans-Farnesal + NAD+ + H2O <=> Farnesoic acid + NADH + H+ (R08146, EC 1.2.1.3). Catalysed by aldehyde dehydrogenase (NAD+): ALDH2, ALDH3A2, ALDH1B1.
Urate <=> 5-Hydroxyisourate. Urate + Oxygen + H2O <=> 5-Hydroxyisourate + Hydrogen peroxide (R02106, EC 1.7.3.3). Catalysed by urate oxidase: 115858383.
5-Hydroxyisourate <=> 5-Hydroxy-2-oxo-4-ureido-2,5-dihydro-1H-imidazole-5-carboxylate. 5-Hydroxyisourate + H2O <=> 5-Hydroxy-2-oxo-4-ureido-2,5-dihydro-1H-imidazole-5-carboxylate (R06601, EC 3.5.2.17). Catalysed by 5-hydroxyisourate hydrolase: 115848614.
L-Threonine <=> 2-Oxobutanoate. L-Threonine <=> 2-Oxobutanoate + Ammonia (R00996, EC 4.3.1.19). Catalysed by L-serine/L-threonine ammonia-lyase: SDS (115855320), SDSL (115855532).
L-Cystathionine <=> L-Cysteine. L-Cystathionine + H2O <=> L-Cysteine + Ammonia + 2-Oxobutanoate (R01001, EC 4.4.1.1). Catalysed by cystathionine gamma-lyase: CTH (115858261).
L-Tyrosine <=> Tyramine. L-Tyrosine <=> Tyramine + CO2 (R00736, EC 4.1.1.28). Catalysed by aromatic-L-amino-acid/L-tryptophan decarboxylase: DDC.
Ammonia <=> L-Glutamine. ATP + L-Glutamate + Ammonia <=> ADP + Orthophosphate + L-Glutamine (R00253, EC 6.3.1.2). Catalysed by glutamine synthetase: GLUL (115847608).
(2R)-3-Sulfolactate <=> 3-Sulfopyruvate. (2R)-3-Sulfolactate + NAD+ <=> 3-Sulfopyruvate + NADH + H+ (R07136, EC 1.1.1.37). Catalysed by malate dehydrogenase: MDH1; malate dehydrogenase: MDH2.
N-Acetylornithine <=> L-Ornithine. N-Acetylornithine + H2O <=> Acetate + L-Ornithine (R00669, EC 3.5.1.14). Catalysed by aminoacylase: ACY1 (115858923).
L-Aspartate <=> beta-Alanine. L-Aspartate <=> beta-Alanine + CO2 (R00489, EC 4.1.1.15). Catalysed by glutamate decarboxylase: GAD2, GAD1.
Acetoacetate <=> (R)-3-Hydroxybutanoate. (R)-3-Hydroxybutanoate + NAD+ <=> Acetoacetate + NADH + H+ (R01361, EC 1.1.1.30). Catalysed by 3-hydroxybutyrate dehydrogenase: BDH1 (132597178).
